Reactions with no subsystem in an organism or community that the file does not name
Subsystem of iJL208 with inactive CHTNDAe (jclachance/iJL208), a genome-scale metabolic model of an organism or community that the file does not name. It holds 11 reactions and 4 genes.

1. Mannose-1-phosphate guanylyltransferase (GDP) (MAN1PT2), EC 2.7.7.22
   GTP + H+ + D-Mannose 1-phosphate => GDP-D-mannose + Phosphate  (cytosol)
   Genes: Mfl278

2. Biomass objective function (BIOMASS_step1_c)
   0.501149 L-Alanyl-tRNA(Ala) + 0.10969 L-Arginyl-tRNA(Arg) + 0.237151 L-Asparaginyl-tRNA(Asn) + 0.215942 L-Aspartyl-tRNA(Asp) + 0.264309 ATP + 0.100758 CTP + 0.0225456 L-Cysteinyl-tRNA(Cys) + 0.0181164 dATP + 0.00726675 dCTP + 0.00638056 dGTP + 0.018655 dTTP + 0.286069 L-Glutamyl-tRNA(Glu) + 0.524201 Glycyl-tRNA(Gly) + 0.116568 GTP + 0.0462917 L-Histidyl-tRNA(His) + 0.349182 L-Isoleucyl-tRNA(Ile) + 0.33252 L-Leucyl-tRNA(Leu) + 0.373455 L-Lysine-tRNA (Lys) + 0.0884883 L-Methionyl-tRNA (Met) + 0.11983 L-Phenylalanyl-tRNA(Phe) + 0.137718 L-Prolyl-tRNA(Pro) + 0.303266 L-Seryl-tRNA(Ser) + 0.266496 L-Threonyl-tRNA(Thr) + 0.0167442 L-Tryptophanyl-tRNA(Trp) + 0.0821225 L-Tyrosyl-tRNA(Tyr) + 0.211314 UTP + 0.331687 L-Valyl-tRNA(Val) => 0.692949 Diphosphate + 0.501149 tRNA(Ala) + 0.10969 tRNA(Arg) + 0.237151 tRNA(Asn) + 0.215942 tRNA(Asp) + 0.0225456 tRNA(Cys) + 0.286069 tRNA (Glu) + 0.524201 tRNA(Gly) + 0.0462917 tRNA(His) + 0.349182 tRNA(Ile) + 0.33252 tRNA(Leu) + 0.373455 tRNA(Lys) + 0.0884883 tRNA(Met) + 0.11983 tRNA(Phe) + 0.137718 tRNA(Pro) + 0.303266 tRNA(Ser) + 0.266496 tRNA(Thr) + 0.0167442 tRNA(Trp) + 0.0821225 tRNA(Tyr) + 0.331687 tRNA(Val)  (cytosol) Closed in the default model.

3. Biomass objective function (BIOMASS_step2_c)
   0.501149 L-Alanyl-tRNA(Ala) + 0.10969 L-Arginyl-tRNA(Arg) + 0.237151 L-Asparaginyl-tRNA(Asn) + 0.215942 L-Aspartyl-tRNA(Asp) + 5.26431 ATP + 0.022683 Calcium + 0.0256421 Chloride + 0.0154258 Co2+ + 0.100758 CTP + 0.0225456 L-Cysteinyl-tRNA(Cys) + 0.0181164 dATP + 0.00726675 dCTP + 0.00638056 dGTP + 0.018655 dTTP + 0.286069 L-Glutamyl-tRNA(Glu) + 0.524201 Glycyl-tRNA(Gly) + 0.116568 GTP + 5 H2O + 0.0462917 L-Histidyl-tRNA(His) + 0.349182 L-Isoleucyl-tRNA(Ile) + 0.0232514 potassium + 0.33252 L-Leucyl-tRNA(Leu) + 0.373455 L-Lysine-tRNA (Lys) + 0.0884883 L-Methionyl-tRNA (Met) + 0.0374035 magnesium + 0.0165476 Mn2+ + 0.00568403 Molybdate + 0.0395433 Sodium + 0.01 NAD+ + 0.01 NADH + 0.01 NADP+ + 0.01 NADPH + 0.0503974 Ammonium + 0.0154888 Nickel + 0.11983 L-Phenylalanyl-tRNA(Phe) + 0.137718 L-Prolyl-tRNA(Pro) + 0.303266 L-Seryl-tRNA(Ser) + 0.266496 L-Threonyl-tRNA(Thr) + 0.0167442 L-Tryptophanyl-tRNA(Trp) + 0.0821225 L-Tyrosyl-tRNA(Tyr) + 0.211314 UTP + 0.331687 L-Valyl-tRNA(Val) + 0.0138986 Zinc => 5 ADP + 5 H+ + 5 Phosphate + 0.0504187 Diphosphate + 0.501149 tRNA(Ala) + 0.10969 tRNA(Arg) + 0.237151 tRNA(Asn) + 0.215942 tRNA(Asp) + 0.0225456 tRNA(Cys) + 0.286069 tRNA (Glu) + 0.524201 tRNA(Gly) + 0.0462917 tRNA(His) + 0.349182 tRNA(Ile) + 0.33252 tRNA(Leu) + 0.373455 tRNA(Lys) + 0.0884883 tRNA(Met) + 0.11983 tRNA(Phe) + 0.137718 tRNA(Pro) + 0.303266 tRNA(Ser) + 0.266496 tRNA(Thr) + 0.0167442 tRNA(Trp) + 0.0821225 tRNA(Tyr) + 0.331687 tRNA(Val)  (cytosol)

4. Phosphogluconate dehydrogenase (GND), EC 1.1.1.351, 1.1.1.44
   6-Phospho-D-gluconate + NADP+ <=> CO2 + NADPH + D-Ribulose 5-phosphate  (cytosol)

5. Transaldolase (TALA), EC 2.2.1.2
   Glyceraldehyde 3-phosphate + Sedoheptulose 7-phosphate <=> D-Erythrose 4-phosphate + D-Fructose 6-phosphate  (cytosol)

6. Mannose-6-phosphate isomerase (MAN6PI), EC 5.3.1.8
   D-Mannose 6-phosphate <=> D-Fructose 6-phosphate  (cytosol)
   Genes: pgi

7. NADH oxidase H2O forming (NOX2)
   2 H+ + 2 NADH + O2 <=> 2 H2O + 2 NAD+  (cytosol)
   Genes: nox

8. Biomass objective function (BIOMASS_step3_c)
   0.00856101 Capsular polysaccharide Mesoplasma florum [extracellular space] + 0.00641475 Adenosine [cytosol] + 0.501149 L-Alanyl-tRNA(Ala) [cytosol] + 0.00429167 S-Adenosyl-L-methionine [cytosol] + 0.10969 L-Arginyl-tRNA(Arg) [cytosol] + 0.237151 L-Asparaginyl-tRNA(Asn) [cytosol] + 0.215942 L-Aspartyl-tRNA(Asp) [cytosol] + 17.4205 ATP [cytosol] + 0.022683 Calcium [cytosol] + 0.0256421 Chloride [cytosol] + 0.0154258 Co2+ [cytosol] + 0.100758 CTP [cytosol] + 0.0225456 L-Cysteinyl-tRNA(Cys) [cytosol] + 0.00704839 Cytidine [cytosol] + 0.0181164 dATP [cytosol] + 0.00726675 dCTP [cytosol] + 0.00638056 dGTP [cytosol] + 0.018655 dTTP [cytosol] + 0.286069 L-Glutamyl-tRNA(Glu) [cytosol] + 0.524201 Glycyl-tRNA(Gly) [cytosol] + 0.116568 GTP [cytosol] + 17.4205 H2O [cytosol] + 0.0462917 L-Histidyl-tRNA(His) [cytosol] + 0.349182 L-Isoleucyl-tRNA(Ile) [cytosol] + 0.0232514 potassium [cytosol] + 0.33252 L-Leucyl-tRNA(Leu) [cytosol] + 0.373455 L-Lysine-tRNA (Lys) [cytosol] + 0.0884883 L-Methionyl-tRNA (Met) [cytosol] + 0.0374035 magnesium [cytosol] + 0.00376415 5,10-Methylenetetrahydrofolate [cytosol] + 0.0165476 Mn2+ [cytosol] + 0.00568403 Molybdate [cytosol] + 0.0395433 Sodium [cytosol] + 0.01 NAD+ [cytosol] + 0.01 NADH [cytosol] + 0.01 NADP+ [cytosol] + 0.01 NADPH [cytosol] + 0.0503974 Ammonium [cytosol] + 0.0154888 Nickel [cytosol] + 0.115802 Phosphatidylcholine [cytosol] + 0.106888 Phosphatidylglycerophosphate [cytosol] + 0.11983 L-Phenylalanyl-tRNA(Phe) [cytosol] + 0.137718 L-Prolyl-tRNA(Pro) [cytosol] + 0.0190123 Putrescine [cytosol] + 0.0534628 Sulfur [cytosol] + 0.303266 L-Seryl-tRNA(Ser) [cytosol] + 0.0115619 Spermidine [cytosol] + 0.266496 L-Threonyl-tRNA(Thr) [cytosol] + 0.0167442 L-Tryptophanyl-tRNA(Trp) [cytosol] + 0.0821225 L-Tyrosyl-tRNA(Tyr) [cytosol] + 0.211314 UTP [cytosol] + 0.331687 L-Valyl-tRNA(Val) [cytosol] + 0.0138986 Zinc [cytosol] => 17.4205 ADP [cytosol] + 17.4205 H+ [cytosol] + 17.4205 Phosphate [cytosol] + 0.0504187 Diphosphate [cytosol] + 0.501149 tRNA(Ala) [cytosol] + 0.10969 tRNA(Arg) [cytosol] + 0.237151 tRNA(Asn) [cytosol] + 0.215942 tRNA(Asp) [cytosol] + 0.0225456 tRNA(Cys) [cytosol] + 0.286069 tRNA (Glu) [cytosol] + 0.524201 tRNA(Gly) [cytosol] + 0.0462917 tRNA(His) [cytosol] + 0.349182 tRNA(Ile) [cytosol] + 0.33252 tRNA(Leu) [cytosol] + 0.373455 tRNA(Lys) [cytosol] + 0.0884883 tRNA(Met) [cytosol] + 0.11983 tRNA(Phe) [cytosol] + 0.137718 tRNA(Pro) [cytosol] + 0.303266 tRNA(Ser) [cytosol] + 0.266496 tRNA(Thr) [cytosol] + 0.0167442 tRNA(Trp) [cytosol] + 0.0821225 tRNA(Tyr) [cytosol] + 0.331687 tRNA(Val) [cytosol]

9. Maltose transport via PEP:Pyr PTS (MALTpts)
   Maltose [extracellular space] + Phosphoenolpyruvate [cytosol] => Maltose 6'-phosphate [cytosol] + Pyruvate [cytosol]

10. Maltose 6 phosphate glucosidase (MAL6PG), EC 3.2.1.122
   H2O + Maltose 6'-phosphate => D-Glucose 6-phosphate + D-Glucose  (cytosol)
   Genes: Mfl499

11. Glucose 6-phosphate dehydrogenase (G6PDH2r), EC 1.1.1.363, 1.1.1.49
   D-Glucose 6-phosphate + NADP+ <=> 6-phospho-D-glucono-1,5-lactone + H+ + NADPH  (cytosol)

Genes: Mfl278, nox, Mfl499, pgi